1,2-propanediol biosynthesis from lactate (engineered) in an organism or community that the file does not name
Subsystem of GCA_000742135.1 (dienerlab/2026_strain_course), a genome-scale metabolic model of an organism or community that the file does not name. It holds 7 reactions and 15 genes.

reaction | equation | compartment | EC | gene rule | PMID
lactoyl-CoA:propanoate CoA-transferase | Propionate + Lactoyl-CoA <-> H+ + L-Lactate + Propionyl-CoA | cytosol | 2.8.3.1 | ((KN046818_1_1990 or KN046818_1_2154) and KN046818_1_1991) or KN046818_1_2014 | -
Acetyl-CoA:propanoate CoA-transferase | Acetyl-CoA + Propionate <-> Acetate + Propionyl-CoA | cytosol | 2.8.3.1 | ((KN046818_1_1990 or KN046818_1_2154) and KN046818_1_1991) or KN046818_1_2014 | -
rxn03798 | Acetate + Lactoyl-CoA <-> H+ + L-Lactate + Acetyl-CoA | cytosol | 2.8.3.1 | ((KN046818_1_1990 or KN046818_1_2154) and KN046818_1_1991) or KN046818_1_2014 | -
propanal:NAD+ oxidoreductase (CoA-acylating) | NAD + CoA + Propanal <-> H+ + NADH + Propionyl-CoA | cytosol | 1.2.1.87 | KN046818_1_3377 | -
Propane-1,2-diol:NADP+ oxidoreductase | NADP + 1,2-Propanediol <-> H+ + NADPH + L-Lactaldehyde | cytosol | 1.1.1.55 | KN046818_1_4527 or KN046818_1_71 | -
Propane-1,2-diol:NAD+ 1-oxidoreductase | NADP + (2S)-propane-1,2-diol <-> H+ + NADPH + L-Lactaldehyde | cytosol | 1.1.1.21 | KN046818_1_1714 or KN046818_1_1837 or KN046818_1_2166 or KN046818_1_3127 or KN046818_1_3128 or KN046818_1_3860 or KN046818_1_4527 or KN046818_1_672 or KN046818_1_71 or KN046818_1_985 | -
Propane-1,2-diol:NAD+ 1-oxidoreductase | NADP + 1,2-Propanediol <-> H+ + NADPH + Lactaldehyde | cytosol | 1.1.1.21 | KN046818_1_1714 or KN046818_1_1837 or KN046818_1_2166 or KN046818_1_3127 or KN046818_1_3128 or KN046818_1_3860 or KN046818_1_4527 or KN046818_1_672 or KN046818_1_71 or KN046818_1_985 | -